C_symbiosum (DriesClose/Validation-PaRMMoSaHN): reductive glycine pathway of autotrophic CO2 fixation
Organism: an organism or community that the file does not name
11 reactions and 6 genes.

1. Acetate:CoA ligase (AMP-forming), EC 6.2.1.1
   ATP + CoA + Acetate → PPi + H+ + AMP + Acetyl-CoA  (cytosol)

2. pyruvate ferredoxin oxidoreductase, EC 1.2.7.1, 1.2.7.2
   H+ + CO2 + Acetyl-CoA + 2 Reducedferredoxin ⇌ Pyruvate + CoA + 2 Oxidizedferredoxin  (cytosol)

3. PDH2, EC 1.2.7.1, 1.2.7.2
   2 H+ + Pyruvate + FMN + CoA → CO2 + Acetyl-CoA + FMNH2  (cytosol)

4. 2-oxobutanoate:ferredoxin 2-oxidoreductase (CoA-propionylating), EC 1.2.7.1, 1.2.7.2
   CoA + 2-Oxobutyrate + 2 Oxidizedferredoxin → H+ + CO2 + Propionyl-CoA + 2 Reducedferredoxin  (cytosol)

5. ATP:acetate phosphotransferase, EC 2.7.2.1
   ATP + Acetate ⇌ ADP + Acetylphosphate  (cytosol)
   Genes: NOEMGP_01590

6. ATP:acetate adenylyltransferase, EC 6.2.1.1
   ATP + Acetate → PPi + Acetyl adenylate  (cytosol)

7. acetyl adenylate:CoA acetyltransferase, EC 6.2.1.1
   CoA + Acetyl adenylate → H+ + AMP + Acetyl-CoA  (cytosol)

8. Formate:tetrahydrofolate ligase (ADP-forming), EC 6.3.4.3
   ATP + Formate + Tetrahydrofolate → Phosphate + ADP + 10-Formyltetrahydrofolate  (cytosol)
   Genes: NOEMGP_10520

9. 5,10-Methenyltetrahydrofolate 5-hydrolase(decyclizing), EC 3.5.4.9
   H2O + 5-10-Methenyltetrahydrofolate ⇌ H+ + 10-Formyltetrahydrofolate  (cytosol)
   Genes: NOEMGP_09010 or NOEMGP_10090

10. 5,10-methylenetetrahydrofolate:NADP+ oxidoreductase, EC 1.5.1.5
   NADP + 5-10-Methylenetetrahydrofolate ⇌ NADPH + 5-10-Methenyltetrahydrofolate  (cytosol)
   Genes: NOEMGP_09010 or NOEMGP_10090

11. acetyl-phosphate ammonia:thioredoxin disulfide oxidoreductase(glycine-forming), EC 1.21.4.2
   Phosphate + H+ + Glycine + trdrd → H2O + NH3 + Acetylphosphate + trdox  (cytosol)
   Genes: NOEMGP_16035 and NOEMGP_16060